Lipoic acid metabolism - Brevundimonas sp. M20
KEGG pathway breu00785
Organism: Brevundimonas sp. M20 (Prokaryotes > Bacteria > Alphaproteobacteria > Brevundimonas)
The steps and any description are KEGG's general ones. This genome's genes are matched to them by orthology.
Only part of this genome's gene assignments is listed here.
Class: Metabolism > Metabolism of cofactors and vitamins

## Lipoic acid biosynthesis, plants and bacteria, octanoyl-ACP => dihydrolipoyl-E2/H (module M00881, complete in this genome)
1) Octanoyl-[acp] => [Lipoyl-carrier protein E2]-N6-octanoyl-L-lysine. Octanoyl-[acp] + Lipoyl-carrier protein E2 <=> [Lipoyl-carrier protein E2]-N6-octanoyl-L-lysine + Acyl-carrier protein (R12427, EC 2.3.1.181). Catalysed by lipoyl(octanoyl) transferase: lipB (FKQ52_11245).
2) [Lipoyl-carrier protein E2]-N6-octanoyl-L-lysine => Enzyme N6-(dihydrolipoyl)lysine. [Lipoyl-carrier protein E2]-N6-octanoyl-L-lysine + [Fe-S] cluster scaffold protein carrying a [4Fe-4S]2+ cluster + 2 S-Adenosyl-L-methionine + 2 Reduced [2Fe-2S] ferredoxin + 8 H+ <=> Enzyme N6-(dihydrolipoyl)lysine + [Fe-S] cluster scaffold protein + 2 Hydrogen sulfide + 4 Fe2+ + 2 L-Methionine + 2 5'-Deoxyadenosine + 2 Oxidized [2Fe-2S] ferredoxin (R12423, EC 2.8.1.8). Catalysed by lipoyl synthase: lipA (FKQ52_07440).
3) From the substrate of step 1: Octanoyl-[acp] => [Glycine cleavage system H]-N6-octanoyl-L-lysine. Octanoyl-[acp] + Glycine cleavage system H <=> [Glycine cleavage system H]-N6-octanoyl-L-lysine + Acyl-carrier protein (R12428, EC 2.3.1.181). Catalysed by lipoyl(octanoyl) transferase: lipB.
4) [Glycine cleavage system H]-N6-octanoyl-L-lysine => Dihydrolipoylprotein. [Glycine cleavage system H]-N6-octanoyl-L-lysine + [Fe-S] cluster scaffold protein carrying a [4Fe-4S]2+ cluster + 2 S-Adenosyl-L-methionine + 2 Reduced [2Fe-2S] ferredoxin + 8 H+ <=> Dihydrolipoylprotein + [Fe-S] cluster scaffold protein + 2 Hydrogen sulfide + 4 Fe2+ + 2 L-Methionine + 2 5'-Deoxyadenosine + 2 Oxidized [2Fe-2S] ferredoxin (R12424, EC 2.8.1.8). Catalysed by lipoyl synthase: lipA.

## Glycine cleavage system (module M00621, partly present)
1) Glycine + Lipoylprotein => [Protein]-S8-aminomethyldihydrolipoyllysine + CO2. Reaction R03425.
2) [Protein]-S8-aminomethyldihydrolipoyllysine + Tetrahydrofolate <=> Dihydrolipoylprotein + 5,10-Methylenetetrahydrofolate + Ammonia (R04125, EC 2.1.2.10). Catalysed by glycine cleavage system T protein (aminomethyltransferase): gcvT (FKQ52_12545).
3) Dihydrolipoylprotein <=> Lipoylprotein. Dihydrolipoylprotein + NAD+ <=> Lipoylprotein + NADH + H+ (R03815, EC 1.8.1.4). Catalysed by dihydrolipoyl dehydrogenase: lpdA (FKQ52_02425), lpdA (FKQ52_07510), lpdA (FKQ52_15775).
4) From the substrate of step 2: Glycine + Tetrahydrofolate => Ammonia + 5,10-Methylenetetrahydrofolate. Glycine + Tetrahydrofolate + NAD+ <=> 5,10-Methylenetetrahydrofolate + Ammonia + CO2 + NADH + H+ (R01221, EC 1.4.1.27). Catalysed by dihydrolipoyl dehydrogenase: lpdA; glycine cleavage system T protein (aminomethyltransferase): gcvT; glycine cleavage system H protein: gcvH (FKQ52_12550).

## Further reactions
- Pyruvate + Thiamin diphosphate => 2-(alpha-Hydroxyethyl)thiamine diphosphate. Pyruvate + Thiamin diphosphate <=> 2-(alpha-Hydroxyethyl)thiamine diphosphate + CO2 (R00014, EC 1.2.4.1). Catalysed by pyruvate dehydrogenase E1 component subunit alpha: pdhA (FKQ52_07485).
- 2-(alpha-Hydroxyethyl)thiamine diphosphate + Enzyme N6-(lipoyl)lysine <=> [Dihydrolipoyllysine-residue acetyltransferase] S-acetyldihydrolipoyllysine + Thiamin diphosphate (R03270, EC 1.2.4.1). Catalysed by pyruvate dehydrogenase E1 component subunit alpha: pdhA.
- Enzyme N6-(dihydrolipoyl)lysine <=> Enzyme N6-(lipoyl)lysine. Enzyme N6-(dihydrolipoyl)lysine + NAD+ <=> Enzyme N6-(lipoyl)lysine + NADH + H+ (R07618, EC 1.8.1.4). Catalysed by dihydrolipoyl dehydrogenase: lpdA.
- [Dihydrolipoyllysine-residue succinyltransferase] S-glutaryldihydrolipoyllysine => Enzyme N6-(dihydrolipoyl)lysine + Glutaryl-CoA. Glutaryl-CoA + Enzyme N6-(dihydrolipoyl)lysine <=> CoA + [Dihydrolipoyllysine-residue succinyltransferase] S-glutaryldihydrolipoyllysine (R02571, EC 2.3.1.61). Catalysed by 2-oxoglutarate dehydrogenase E2 component (dihydrolipoamide succinyltransferase): odhB (FKQ52_01715).
- [Dihydrolipoyllysine-residue succinyltransferase] S-succinyldihydrolipoyllysine => Succinyl-CoA + Enzyme N6-(dihydrolipoyl)lysine. Succinyl-CoA + Enzyme N6-(dihydrolipoyl)lysine <=> CoA + [Dihydrolipoyllysine-residue succinyltransferase] S-succinyldihydrolipoyllysine (R02570, EC 2.3.1.61). Catalysed by 2-oxoglutarate dehydrogenase E2 component (dihydrolipoamide succinyltransferase): odhB.

## Modules complete in this genome
- Lipoic acid biosynthesis, plants and bacteria, octanoyl-ACP => dihydrolipoyl-E2/H (M00881)
